One subsystem of AGORA2 Escherichia coli DEC1E, a genome-scale metabolic model of Escherichia coli DEC1E, version 2.01: 18 reactions and 31 genes.

- N-acetylneuraminate → N-acetyl-D-mannosamine + Pyruvate in the cytosol. N-Acetylneuraminate lyase (EC 4.1.3.3), encoded by (WP_000224714.1 or BF02_RS06210) or (WP_000224714.1 or BF02_RS06210).
- N-acetyl-D-mannosamine + ATP → N-acetyl-D-mannosamine 6-phosphate(2-) + ADP + proton in the cytosol. N-Acetyl-D-Mannosamine Kinase (EC 2.7.1.60), encoded by BF02_RS06225 or WP_000209053.1.
- N-acetyl-D-mannosamine 6-phosphate(2-) ⇌ N-acetyl-D-glucosamine 6-phosphate(2-) in the cytosol. N-acetylmannosamine 6-phosphate epimerase (EC 5.1.3.9), encoded by BF02_RS06220.
- N-acetyl-D-glucosamine 6-phosphate(2-) ⇌ N-Acetyl-D-glucosamine 1-phosphate in the cytosol. Phosphoacetylglucosamine Mutase (EC 5.4.2.3), encoded by BF02_RS22885 or WP_000090650.1 or WP_000816471.1.
- N-Acetyl-D-glucosamine 1-phosphate + proton + UTP → Diphosphate + UDP-N-acetyl-alpha-D-glucosamine(2-) in the cytosol. UDP-N-Acetylglucosamine Diphosphorylase (EC 2.7.7.23), encoded by 868137.3.4446_5_4.peg.
- UDP-N-acetyl-alpha-D-glucosamine(2-) ⇌ UDP-N-acetyl-D-mannosamine in the cytosol. UDP-N-acetylglucosamine 2-epimerase (EC 5.1.3.14), encoded by BF02_RS03355 or WP_000866670.1.
- Water + 2 Nicotinamide adenine dinucleotide + UDP-N-acetyl-D-mannosamine → 3 proton + 2 Nicotinamide adenine dinucleotide - reduced + UDP-N-acetyl-D-mannosaminouronate in the cytosol. UDP-N-acetyl-D-mannosamine oxidoreductase (EC 1.1.1.336), encoded by BF02_RS03350 or WP_000006612.1.
- Water + UDP-N-acetyl-alpha-D-glucosamine(2-) ⇌ N-acetyl-D-mannosamine + proton + UDP in the cytosol. UDP-N-acetyl-D-glucosamine 2-epimerase (Hydrolysis) (EC 3.2.1.183, 5.1.3.14, 5.1.3.7), encoded by BF02_RS03355 or WP_000866670.1.
- N-acetyl-D-mannosamine + hydrogenphosphate ⇌ N-acetyl-D-mannosamine 6-phosphate(2-) + Water in the cytosol. N-Acetyl-D-mannosamine 6-phosphate hydrolase, encoded by WP_001409839.1.
- UDP-N-acetyl-alpha-D-glucosamine(2-) ⇌ UDP-N-acetyl-D-galactosamine(2-) in the cytosol. UDP-N-Acetylglucosamine 4-Epimerase (EC 5.1.3.7), encoded by BF02_RS19575 or (BF02_RS12930 or WP_001265446.1 or BF02_RS19575).
- (R)-3-Hydroxytetradecanoyl-[acyl-carrier protein] + UDP-N-acetyl-alpha-D-glucosamine(2-) ⇌ acyl carrier protein + UDP-3-O-(3-hydroxytetradecanoyl)-N-acetylglucosamine in the cytosol. UDP-N-acetylglucosamine acyltransferase (EC 2.3.1.129), encoded by BF02_RS21925 or WP_000565966.1.
- Phosphoenolpyruvate + UDP-N-acetyl-alpha-D-glucosamine(2-) ⇌ hydrogenphosphate + UDP-N-acetyl-3-O-(1-carboxyvinyl)-D-glucosamine in the cytosol. UDP-N-acetylglucosamine 1-carboxyvinyltransferase (EC 2.5.1.7), encoded by BF02_RS06355 or WP_000357259.1.
- N-acetyl-D-glucosamine 6-phosphate(2-) + Water → Acetate + D-Glucosamine 6-phosphate in the cytosol. N-Acetylglucosamine-6-Phosphate Deacetylase (EC 3.5.1.25), encoded by WP_000271154.1 or BF02_RS19965 or WP_001339975.1.
- D-Glucosamine 6-phosphate + Water → D-Fructose 6-phosphate + Ammonium in the cytosol. Glucosamine-6-Phosphate Deaminase (EC 3.5.99.6), encoded by WP_000766886.1 or WP_001237072.1 or BF02_RS19960.
- D-Fructose 6-phosphate + L-glutamine → D-Glucosamine 6-phosphate + L-glutamate in the cytosol. Glutamine-Fructose-6-Phosphate Transaminase (EC 2.6.1.16), encoded by 868137.3.4445.peg.
- N,N-diacetylchitobiose + Water ⇌ 2 N-acetyl-D-glucosamine in the cytosol. Hexosaminidase (EC 3.2.1.52), encoded by WP_000529298.1.
- UDP-glucosamine ⇌ UDP-galactosamine in the cytosol. UDPglucosamine 4-epimerase, encoded by BF02_RS19575 or WP_001265446.1 or BF02_RS12930.
- ATP + D-Glucosamine → ADP + D-Glucosamine 6-phosphate + proton in the cytosol. Hexokinase (D-Glucosamine:ATP) (EC 2.7.1.1, 2.7.1.8), encoded by BF02_RS11480 or WP_001207098.1.

Genes: BF02_RS22885, WP_000090650.1, WP_000816471.1, WP_000224714.1, BF02_RS06210, WP_000271154.1, BF02_RS19965, WP_001339975.1, WP_000529298.1, BF02_RS06220, BF02_RS06225, WP_000209053.1, WP_001409839.1, BF02_RS19575, WP_001265446.1, BF02_RS12930, WP_000766886.1, WP_001237072.1, BF02_RS19960, 868137.3.4445.peg, BF02_RS11480, WP_001207098.1, BF02_RS03350, WP_000006612.1, BF02_RS03355, WP_000866670.1, BF02_RS21925, WP_000565966.1, BF02_RS06355, WP_000357259.1, 868137.3.4446_5_4.peg

Subsystem: Aminosugar metabolism